# Metabolic pathways - Klebsiella variicola KP5-1 (part 9 of 10)
KEGG pathway kpk01100
Organism: Klebsiella variicola KP5-1 (Prokaryotes > Bacteria > Enterobacteria > Klebsiella)
The steps and any description are KEGG's general ones. This genome's genes are matched to them by orthology.

Further reactions
* (S)-Ureidoglycine <=> Glycine. (S)-Ureidoglycine + Glyoxylate <=> Glycine + Oxalureate (R10908, EC 2.6.1.112). Catalysed by (S)-ureidoglycine---glyoxylate transaminase: A593_23605.
* Starch <=> Dextrin. Starch <=> Dextrin + Maltose (R02112, EC 3.2.1.1). Catalysed by alpha-amylase: A593_01740, malS (A593_09885).
* Maltodextrin <=> Maltose. Maltodextrin + H2O <=> Maltose (R11262, EC 3.2.1.1). Catalysed by alpha-amylase: A593_01740, malS.
* Maltose <=> D-Glucose. Maltose + H2O <=> 2 D-Glucose (R00028, EC 3.2.1.20). Catalysed by alpha-glucosidase: A593_16100, A593_18765.
* Maltose <=> D-Glucose. Amylose + n D-Glucose <=> n Maltose (R05196, EC 2.4.1.25). Catalysed by 4-alpha-glucanotransferase: malQ.
* Tetrahydrobiopterin <=> 7,8-Dihydrobiopterin. Tetrahydrobiopterin + NADP+ <=> 7,8-Dihydrobiopterin + NADPH + H+ (R11765, EC 1.5.1.3). Catalysed by dihydrofolate reductase: folA.
* O-Acetyl-L-serine <=> S-Sulfo-L-cysteine. O-Acetyl-L-serine + Thiosulfate <=> S-Sulfo-L-cysteine + Acetate (R03132, EC 2.5.1.144). Catalysed by S-sulfo-L-cysteine synthase (O-acetyl-L-serine-dependent): A593_01915, cysM (A593_04105).
* Naringenin <=> Naringenin 7-O-beta-D-glucoside. Naringenin 7-O-beta-D-glucoside + H2O <=> Naringenin + beta-D-Glucose (R13081, EC 3.2.1.21). Catalysed by beta-glucosidase: A593_02635.
* Tyramine <=> 4-Hydroxyphenylacetaldehyde. Tyramine + H2O + Oxygen <=> 4-Hydroxyphenylacetaldehyde + Ammonia + Hydrogen peroxide (R02382, EC 1.4.3.21). Catalysed by primary-amine oxidase: tynA.
* L-2,4-Diaminobutanoate <=> 1,3-Diaminopropane. L-2,4-Diaminobutanoate <=> 1,3-Diaminopropane + CO2 (R07650, EC 4.1.1.86). Catalysed by L-2,4-diaminobutyrate decarboxylase: A593_23875.
* 1,3-Diaminopropane <=> 3-Aminopropanal. 1,3-Diaminopropane + Oxygen + H2O <=> 3-Aminopropanal + Ammonia + Hydrogen peroxide (R03139, EC 1.4.3.21). Catalysed by primary-amine oxidase: tynA.
* (S)-4-Hydroxymandelonitrile <=> Dhurrin. Dhurrin + H2O <=> (S)-4-Hydroxymandelonitrile + beta-D-Glucose (R10035, EC 3.2.1.21). Catalysed by beta-glucosidase: A593_02635.
* Reduced FMN <=> FMN. Reduced FMN + NADP+ <=> FMN + NADPH + H+ (R05706, EC 1.5.1.38). Catalysed by FMN reductase: A593_19340.
* Reduced FMN <=> Prenylated FMNH2. Dimethylallyl phosphate + Reduced FMN <=> Prenylated FMNH2 + Orthophosphate (R11225, EC 2.5.1.129). Catalysed by flavin prenyltransferase: A593_03365, A593_05675.
* 2-Hydroxyhepta-2,4-dienedioate <=> 2,4-Dihydroxyhept-2-enedioate. 2-Hydroxyhepta-2,4-dienedioate + H2O <=> 2,4-Dihydroxyhept-2-enedioate (R06897, EC 4.2.1.-). Catalysed by 2-oxo-hept-3-ene-1,7-dioate hydratase: A593_13975.
* 2-Oxohept-3-enedioate <=> 2,4-Dihydroxyhept-2-enedioate. 2-Oxohept-3-enedioate + H2O <=> 2,4-Dihydroxyhept-2-enedioate (R04132, EC 4.2.1.-). Catalysed by 2-oxo-hept-3-ene-1,7-dioate hydratase: A593_13975.
* L-Ribulose 5-phosphate <=> L-Ribulose. ATP + L-Ribulose <=> ADP + L-Ribulose 5-phosphate (R02439, EC 2.7.1.16). Catalysed by L-ribulokinase: A593_14710.
* S-(Hydroxymethyl)glutathione <=> S-Formylglutathione. S-(Hydroxymethyl)glutathione + NAD+ <=> S-Formylglutathione + NADH + H+ (R06983, EC 1.1.1.284). Catalysed by S-(hydroxymethyl)glutathione dehydrogenase / alcohol dehydrogenase: A593_24635.
* S-Formylglutathione <=> Formate. S-Formylglutathione + H2O <=> Formate + Glutathione (R00527, EC 3.1.2.12). Catalysed by S-formylglutathione hydrolase: A593_02765.
* Molybdoenzyme molybdenum cofactor <=> Guanylyl molybdenum cofactor. Molybdoenzyme molybdenum cofactor + GTP <=> Guanylyl molybdenum cofactor + Diphosphate (R11581, EC 2.7.7.77). Catalysed by molybdenum cofactor guanylyltransferase: mobA (A593_10945).
* Ureidoacrylate <=> Aminoacrylate. Ureidoacrylate + H2O <=> Aminoacrylate + Carbamate (R09980, EC 3.5.1.110). Catalysed by ureidoacrylate peracid hydrolase: A593_19685, A593_26035.
* Dopamine <=> 3,4-Dihydroxyphenylacetaldehyde. Dopamine + H2O + Oxygen <=> 3,4-Dihydroxyphenylacetaldehyde + Ammonia + Hydrogen peroxide (R04300, EC 1.4.3.21). Catalysed by primary-amine oxidase: tynA.
* 5-Oxoproline <=> L-Glutamate. ATP + 5-Oxoproline + 2 H2O <=> ADP + Orthophosphate + L-Glutamate (R00251, EC 3.5.2.9). Catalysed by 5-oxoprolinase (ATP-hydrolysing) subunit A: A593_18110; 5-oxoprolinase (ATP-hydrolysing) subunit B: A593_18100; 5-oxoprolinase (ATP-hydrolysing) subunit C: A593_18105.
* Propanoate <=> Propanoyl-CoA. ATP + Propanoate + CoA <=> AMP + Diphosphate + Propanoyl-CoA (R00925, EC 6.2.1.1). Catalysed by acetyl-CoA synthetase: A593_12480.
* Propanoate <=> Propanoyl phosphate. ATP + Propanoate <=> ADP + Propanoyl phosphate (R01353, EC 2.7.2.1, 2.7.2.15). Catalysed by acetate kinase: A593_03295; propionate kinase: A593_01005; propionate kinase: A593_06240.
* D-Tagatose 6-phosphate <=> D-Tagatose 1,6-bisphosphate. D-Tagatose 6-phosphate + ATP <=> D-Tagatose 1,6-bisphosphate + ADP (R03236, EC 2.7.1.11). Catalysed by 6-phosphofructokinase 1: A593_11080, A593_11250; 6-phosphofructokinase 2: A593_00485.
* D-Tagatose 6-phosphate <=> D-Tagatose 1,6-bisphosphate. CTP + D-Tagatose 6-phosphate <=> CDP + D-Tagatose 1,6-bisphosphate (R03237, EC 2.7.1.11). Catalysed by 6-phosphofructokinase 1: A593_11080, A593_11250; 6-phosphofructokinase 2: A593_00485.
* D-Tagatose 6-phosphate <=> D-Tagatose 1,6-bisphosphate. UTP + D-Tagatose 6-phosphate <=> UDP + D-Tagatose 1,6-bisphosphate (R03238, EC 2.7.1.11). Catalysed by 6-phosphofructokinase 1: A593_11080, A593_11250; 6-phosphofructokinase 2: A593_00485.
* D-Tagatose 6-phosphate <=> D-Tagatose 1,6-bisphosphate. ITP + D-Tagatose 6-phosphate <=> IDP + D-Tagatose 1,6-bisphosphate (R03239, EC 2.7.1.11). Catalysed by 6-phosphofructokinase 1: A593_11080, A593_11250; 6-phosphofructokinase 2: A593_00485.
* myo-Inositol 4-phosphate <=> myo-Inositol. myo-Inositol 4-phosphate + H2O <=> myo-Inositol + Orthophosphate (R01186, EC 3.1.3.25). Catalysed by myo-inositol-1(or 4)-monophosphatase: A593_04575, A593_12360, A593_17615.
* Glycerone <=> Glycerone phosphate. Phosphoenolpyruvate + Glycerone <=> Pyruvate + Glycerone phosphate (R01012, EC 2.7.1.121). Catalysed by phosphoenolpyruvate---glycerone phosphotransferase subunit DhaK: A593_07725; phosphoenolpyruvate---glycerone phosphotransferase subunit DhaL: A593_07730; phosphoenolpyruvate---glycerone phosphotransferase subunit DhaM: A593_07735.
* Glycerone <=> Glycerol. Glycerol + NAD+ <=> Glycerone + NADH + H+ (R01034, EC 1.1.1.6). Catalysed by glycerol dehydrogenase: gldA (A593_07720), gldA (A593_11325).
* 4-Aminobutyraldehyde <=> 4-Aminobutanoate. 4-Aminobutyraldehyde + NAD+ + H2O <=> 4-Aminobutanoate + NADH + H+ (R02549, EC 1.2.1.19). Catalysed by aminobutyraldehyde dehydrogenase: A593_24485.
* N-Methylputrescine <=> 1-Methylpyrrolinium. N-Methylputrescine + Oxygen + H+ <=> 1-Methylpyrrolinium + Hydrogen peroxide + Ammonia (R04027, EC 1.4.3.21). Catalysed by primary-amine oxidase: tynA.
* Putrescine <=> N-Acetylputrescine. Acetyl-CoA + Putrescine <=> CoA + N-Acetylputrescine (R01154, EC 2.3.1.57). Catalysed by diamine N-acetyltransferase: A593_22490.
* Putrescine <=> 4-Aminobutyraldehyde. Putrescine + 2-Oxoglutarate <=> 4-Aminobutyraldehyde + L-Glutamate (R01155, EC 2.6.1.82). Catalysed by putrescine aminotransferase: A593_07755.
* 3,4-Dihydroxymandelaldehyde <=> 3,4-Dihydroxyphenylethyleneglycol. 3,4-Dihydroxyphenylethyleneglycol + NAD+ <=> 3,4-Dihydroxymandelaldehyde + NADH + H+ (R04880, EC 1.1.1.1). Catalysed by alcohol dehydrogenase: A593_11165; S-(hydroxymethyl)glutathione dehydrogenase / alcohol dehydrogenase: A593_24635; acetaldehyde dehydrogenase / alcohol dehydrogenase: A593_00570; alcohol dehydrogenase, propanol-preferring: adhP.
* Creatinine <=> Creatine. Creatinine + H2O <=> Creatine (R01884, EC 3.5.2.10). Catalysed by creatinine amidohydrolase: A593_25140.
* Creatinine <=> N-Methylhydantoin. Creatinine + H2O <=> N-Methylhydantoin + Ammonia (R02922, EC 3.5.4.21). Catalysed by cytosine/creatinine deaminase: A593_08950, A593_17625, A593_25130.
* L-Glutamate 5-semialdehyde <=> L-Glutamate. L-Glutamate 5-semialdehyde + NAD+ + H2O <=> L-Glutamate + NADH + H+ (R00245, EC 1.2.1.88). Catalysed by RHH-type transcriptional regulator, proline utilization regulon repressor / proline dehydrogenase / delta 1-pyrroline-5-carboxylate dehydrogenase: putA.
* 3'-Phosphoadenylyl sulfate <=> Adenylyl sulfate. 3'-Phosphoadenylyl sulfate + H2O <=> Adenylyl sulfate + Orthophosphate (R00508, EC 3.1.3.7). Catalysed by 3'(2'), 5'-bisphosphate nucleotidase: A593_13105.
* Parapyruvate <=> Pyruvate. Parapyruvate <=> 2 Pyruvate (R00008, EC 4.1.3.17). Catalysed by 4-hydroxy-4-methyl-2-oxoglutarate aldolase: A593_10475.
* D-Galactose <=> D-Tagatose (R13545, EC 5.3.1.4). Catalysed by L-arabinose isomerase: A593_14705.
* UDP-L-arabinose <=> UDP-L-arabinofuranose (R09009, EC 5.4.99.9). Catalysed by UDP-galactopyranose mutase: A593_02280.
* Lactose <=> alpha-D-Glucose + D-Galactose. Lactose + H2O <=> alpha-D-Glucose + D-Galactose (R01678, EC 3.2.1.23). Catalysed by beta-galactosidase: lacZ (A593_22695).
* Raffinose <=> Sucrose. Raffinose + H2O <=> D-Galactose + Sucrose (R01103, EC 3.2.1.22). Catalysed by alpha-galactosidase: A593_12615; alpha-galactosidase: A593_11135.
* Raffinose <=> Melibiose. Raffinose + H2O <=> Melibiose + D-Fructose (R02410, EC 3.2.1.26). Catalysed by beta-fructofuranosidase: A593_06445, A593_16975.
* Melibiose <=> D-Glucose. Melibiose + H2O <=> D-Galactose + D-Glucose (R01101, EC 3.2.1.22). Catalysed by alpha-galactosidase: A593_12615; alpha-galactosidase: A593_11135.
* Stachyose <=> D-Gal alpha 1->6D-Gal alpha 1->6D-Glucose. Stachyose + H2O <=> D-Gal alpha 1->6D-Gal alpha 1->6D-Glucose + D-Fructose (R03635, EC 3.2.1.26). Catalysed by beta-fructofuranosidase: A593_06445, A593_16975.
* D-Gal alpha 1->6D-Gal alpha 1->6D-Glucose <=> D-Galactose. D-Gal alpha 1->6D-Gal alpha 1->6D-Glucose + H2O <=> D-Galactose + Melibiose (R05549, EC 3.2.1.22). Catalysed by alpha-galactosidase: A593_12615; alpha-galactosidase: A593_11135.
* Raffinose <=> Stachyose. Stachyose + H2O <=> Raffinose + D-Galactose (R03634, EC 3.2.1.22). Catalysed by alpha-galactosidase: A593_12615; alpha-galactosidase: A593_11135.
* sn-Glycerol 3-phosphate <=> Glycerone phosphate. sn-Glycerol 3-phosphate + NAD+ <=> Glycerone phosphate + NADH + H+ (R00842, EC 1.1.1.94). Catalysed by glycerol-3-phosphate dehydrogenase (NAD(P)+): A593_09975.
* sn-Glycerol 3-phosphate <=> Glycerone phosphate. sn-Glycerol 3-phosphate + NADP+ <=> Glycerone phosphate + NADPH + H+ (R00844, EC 1.1.1.94). Catalysed by glycerol-3-phosphate dehydrogenase (NAD(P)+): A593_09975.
* sn-Glycerol 3-phosphate <=> Glycerol. ATP + Glycerol <=> ADP + sn-Glycerol 3-phosphate (R00847, EC 2.7.1.30). Catalysed by glycerol kinase: glpK (A593_10280), A593_17440.
* sn-Glycerol 3-phosphate <=> Glycerone phosphate. sn-Glycerol 3-phosphate + FAD <=> Glycerone phosphate + FADH2 (R00848, EC 1.1.5.3). Catalysed by glycerol-3-phosphate dehydrogenase: A593_03095, glpD (A593_09160); glycerol-3-phosphate dehydrogenase subunit B: A593_03100; glycerol-3-phosphate dehydrogenase subunit C: glpC (A593_03105).
* sn-Glycerol 3-phosphate <=> 1-Acyl-sn-glycerol 3-phosphate. Acyl phosphate + sn-Glycerol 3-phosphate <=> 1-Acyl-sn-glycerol 3-phosphate + Orthophosphate (R12241, EC 2.3.1.275). Catalysed by acyl phosphate:glycerol-3-phosphate acyltransferase: A593_07375.
* 1-Organyl-2-lyso-sn-glycero-3-phosphocholine <=> 1-Radyl-2-acyl-sn-glycero-3-phosphocholine. 1-Radyl-2-acyl-sn-glycero-3-phosphocholine + H2O <=> 1-Organyl-2-lyso-sn-glycero-3-phosphocholine + Carboxylate (R07387, EC 3.1.1.4). Catalysed by phospholipase A1/A2: A593_11690.
* 1,2-Diacyl-sn-glycerol <=> Phosphatidate. ATP + 1,2-Diacyl-sn-glycerol <=> ADP + Phosphatidate (R02240, EC 2.7.1.107). Catalysed by diacylglycerol kinase (ATP): A593_12230.
* N-Acetyl-D-glucosamine 6-phosphate <=> D-Glucosamine 6-phosphate. N-Acetyl-D-glucosamine 6-phosphate + H2O <=> D-Glucosamine 6-phosphate + Acetate (R02059, EC 3.5.1.25). Catalysed by N-acetylglucosamine-6-phosphate deacetylase: nagA (A593_17965).
* N-Acetyl-D-glucosamine 6-phosphate <=> N-Acetyl-D-mannosamine 6-phosphate (R02087, EC 5.1.3.9). Catalysed by N-acylglucosamine-6-phosphate 2-epimerase: A593_08325.
* N-Acetyl-D-glucosamine 6-phosphate <=> N-Acetylmuramic acid 6-phosphate. (R)-Lactate + N-Acetyl-D-glucosamine 6-phosphate <=> N-Acetylmuramic acid 6-phosphate + H2O (R08555, EC 4.2.1.126). Catalysed by N-acetylmuramic acid 6-phosphate etherase: murQ (A593_10445), A593_22315.
* 3-(Methylthio)propanoate <=> 1,2-Dihydroxy-5-(methylthio)pent-1-en-3-one. 1,2-Dihydroxy-5-(methylthio)pent-1-en-3-one + Oxygen <=> 3-(Methylthio)propanoate + Formate + CO (R07363, EC 1.13.11.53). Catalysed by 1,2-dihydroxy-3-keto-5-methylthiopentene dioxygenase: A593_17685.
* Ethylene glycol <=> Glycolaldehyde. Ethylene glycol + NAD+ <=> Glycolaldehyde + NADH + H+ (R01781, EC 1.1.1.77). Catalysed by lactaldehyde reductase: A593_05950.
* Phytic acid <=> Inositol 1,2,3,5,6-pentakisphosphate. Phytic acid + H2O <=> Inositol 1,2,3,5,6-pentakisphosphate + Orthophosphate (R03372, EC 3.1.3.26). Catalysed by 4-phytase / acid phosphatase: A593_17605.
* Lactosylceramide <=> Globotriaosylceramide. H2O + Globotriaosylceramide <=> D-Galactose + Lactosylceramide (R05961, EC 3.2.1.22). Catalysed by alpha-galactosidase: A593_12615; alpha-galactosidase: A593_11135.
* 4-(4-Deoxy-alpha-D-gluc-4-enuronosyl)-D-galacturonate <=> 5-Dehydro-4-deoxy-D-glucuronate. 4-(4-Deoxy-alpha-D-gluc-4-enuronosyl)-D-galacturonate <=> 2 5-Dehydro-4-deoxy-D-glucuronate (R04382, EC 4.2.2.6). Catalysed by oligogalacturonide lyase: A593_06470.
* Digalacturonate <=> 4-Deoxy-L-threo-hex-4-enopyranuronate. Digalacturonate <=> 4-Deoxy-L-threo-hex-4-enopyranuronate + D-Galacturonate (R13198, EC 4.2.2.6). Catalysed by oligogalacturonide lyase: A593_06470.
* 4-Deoxy-L-threo-hex-4-enopyranuronate <=> 5-Dehydro-4-deoxy-D-glucuronate (R13196, EC 4.2.99.25). Catalysed by unsaturated pyranuronate lyase: A593_06410.
* Ethanolamine <=> Acetaldehyde. Ethanolamine <=> Acetaldehyde + Ammonia (R00749, EC 4.3.1.7). Catalysed by ethanolamine ammonia-lyase large subunit: A593_04180, A593_15910; ethanolamine ammonia-lyase small subunit: A593_04175, A593_15905; ethanolamine utilization protein EutA: eutA (A593_04185).
* CDP-diacylglycerol <=> Phosphatidylglycerophosphate. CDP-diacylglycerol + sn-Glycerol 3-phosphate <=> CMP + Phosphatidylglycerophosphate (R01801, EC 2.7.8.5). Catalysed by CDP-diacylglycerol---glycerol-3-phosphate 3-phosphatidyltransferase: A593_01695.
* Phosphatidylglycerophosphate <=> Phosphatidylglycerol. Phosphatidylglycerophosphate + H2O <=> Phosphatidylglycerol + Orthophosphate (R02029, EC 3.1.3.27). Catalysed by phosphatidylglycerophosphatase A: A593_16235; phosphatidylglycerophosphatase B: A593_21115.
* Cardiolipin <=> Phosphatidylglycerol. 2 Phosphatidylglycerol <=> Cardiolipin + Glycerol (R07390, EC 2.7.8.-). Catalysed by cardiolipin synthase A/B: cls (A593_00525), A593_18570.
* D-Glucose 6-phosphate <=> D-Glucose. ATP + D-Glucose <=> ADP + D-Glucose 6-phosphate (R00299, EC 2.7.1.2). Catalysed by glucokinase: glk.
* D-Glucose 6-phosphate <=> D-Fructose 6-phosphate (R00771, EC 5.3.1.9). Catalysed by glucose-6-phosphate isomerase: pgi.
* Lactosylceramide <=> Glucosylceramide. Lactosylceramide + H2O <=> Glucosylceramide + D-Galactose (R03355, EC 3.2.1.23). Catalysed by beta-galactosidase: lacZ.
* Glutathione <=> Cys-Gly. Glutathione + H2O <=> Cys-Gly + L-Glutamate (R00494, EC 3.4.19.13). Catalysed by gamma-glutamyltranspeptidase / glutathione hydrolase: ggt (A593_09240).
* Cys-Gly <=> Glycine + L-Cysteine. Cys-Gly + H2O <=> L-Cysteine + Glycine (R00899, EC 3.4.11.1, 3.4.11.2, 3.4.11.23, 3.4.13.-). Catalysed by leucyl aminopeptidase: A593_13375; aminopeptidase N: pepN (A593_19315); dipeptidase D: A593_15650; PepB aminopeptidase: A593_04525.
* Glutathione <=> (5-L-Glutamyl)-L-amino acid. Glutathione + L-Amino acid <=> Cys-Gly + (5-L-Glutamyl)-L-amino acid (R01262, EC 2.3.2.2). Catalysed by gamma-glutamyltranspeptidase / glutathione hydrolase: ggt.
* Glutathione <=> R-S-Glutathione. RX + Glutathione <=> Halide + R-S-Glutathione (R03522, EC 2.5.1.18). Catalysed by glutathione S-transferase: A593_03315, A593_09540, A593_12415, A593_15710, A593_18860, A593_23695.
* R-S-Glutathione <=> R-S-Cysteinylglycine. R-S-Glutathione + H2O <=> R-S-Cysteinylglycine + L-Glutamate (R03916, EC 2.3.2.2). Catalysed by gamma-glutamyltranspeptidase / glutathione hydrolase: ggt.
* R-S-Cysteinylglycine <=> S-Substituted L-cysteine. R-S-Cysteinylglycine + H2O <=> S-Substituted L-cysteine + Glycine (R04951, EC 3.4.11.1, 3.4.11.2, 3.4.11.23, 3.4.13.-). Catalysed by leucyl aminopeptidase: A593_13375; aminopeptidase N: pepN; dipeptidase D: A593_15650; PepB aminopeptidase: A593_04525.
* Glutathione disulfide <=> Glutathione. 2 Glutathione + NADP+ <=> Glutathione disulfide + NADPH + H+ (R00115, EC 1.8.1.7). Catalysed by glutathione reductase (NADPH): A593_09535.
* Glutathione <=> 5-Oxoproline + Cys-Gly. Glutathione <=> Cys-Gly + 5-Oxoproline (R11861, EC 4.3.2.7). Catalysed by glutathione-specific gamma-glutamylcyclotransferase: A593_00710.
* Glutathione disulfide <=> Glutathione. Hydrogen peroxide + 2 Glutathione <=> Glutathione disulfide + 2 H2O (R00274, EC 1.11.1.9). Catalysed by glutathione peroxidase: btuE (A593_00405), A593_20670.
* L-Fucose <=> L-Fuculose (R03163, EC 5.3.1.25, 5.3.1.3). Catalysed by L-fucose/D-arabinose isomerase: fucI (A593_05965).
* L-Fuculose <=> L-Fuculose 1-phosphate. ATP + L-Fuculose <=> ADP + L-Fuculose 1-phosphate (R03241, EC 2.7.1.51). Catalysed by L-fuculokinase: A593_05970.
* L-Fuculose 1-phosphate <=> Glycerone phosphate. L-Fuculose 1-phosphate <=> Glycerone phosphate + (S)-Lactaldehyde (R02262, EC 4.1.2.17). Catalysed by L-fuculose-phosphate aldolase: A593_05955.
* Nitroalkane <=> Nitrite. Ethylnitronate + Oxygen + Reduced FMN <=> Acetaldehyde + Nitrite + FMN + H2O (R00025, EC 1.13.12.16). Catalysed by nitronate monooxygenase: A593_22970.
* (R)-Malate <=> Pyruvate. (R)-Malate + NAD+ <=> Pyruvate + CO2 + NADH + H+ (R00215, EC 1.1.1.83). Catalysed by tartrate dehydrogenase/decarboxylase / D-malate dehydrogenase: A593_19575, A593_21005.
* (R,R)-Tartaric acid <=> Oxaloacetate. (R,R)-Tartaric acid <=> Oxaloacetate + H2O (R00339, EC 4.2.1.32). Catalysed by L(+)-tartrate dehydratase alpha subunit: A593_08390; L(+)-tartrate dehydratase beta subunit: A593_08385.
* 4-Carboxy-4-hydroxy-2-oxoadipate <=> Oxaloacetate. 4-Carboxy-4-hydroxy-2-oxoadipate <=> Oxaloacetate + Pyruvate (R00350, EC 4.1.3.17). Catalysed by 4-hydroxy-4-methyl-2-oxoglutarate aldolase: A593_10475.
* 4-Hydroxy-2-oxoglutarate <=> Glyoxylate. 4-Hydroxy-2-oxoglutarate <=> Pyruvate + Glyoxylate (R00470, EC 4.1.3.42). Catalysed by 2-dehydro-3-deoxyphosphogluconate aldolase / (4S)-4-hydroxy-2-oxoglutarate aldolase: A593_01445.
* L-Asparagine <=> L-Aspartate. ATP + L-Aspartate + Ammonia <=> AMP + Diphosphate + L-Asparagine (R00483, EC 6.3.1.1). Catalysed by aspartate--ammonia ligase: A593_10880.
* L-Asparagine <=> L-Aspartate. L-Asparagine + H2O <=> L-Aspartate + Ammonia (R00485, EC 3.5.1.1). Catalysed by L-asparaginase: A593_20370, ansA (A593_20745); L-asparaginase / beta-aspartyl-peptidase: A593_18810.
* L-Asparagine <=> L-Aspartate. ATP + L-Aspartate + L-Glutamine + H2O <=> AMP + Diphosphate + L-Asparagine + L-Glutamate (R00578, EC 6.3.5.4). Catalysed by asparagine synthase (glutamine-hydrolysing): asnB (A593_17950).
* ITP <=> IDP. ITP + H2O <=> IDP + Orthophosphate (R00719, EC 3.6.1.73). Catalysed by inosine/xanthosine triphosphatase: yjjX (A593_14315).
* ITP <=> IMP. ITP + H2O <=> IMP + Diphosphate (R00720, EC 3.6.1.66). Catalysed by XTP/dITP diphosphohydrolase: A593_07050; nucleoside triphosphate diphosphatase: mazG.
* ITP <=> IDP. ATP + IDP <=> ADP + ITP (R00722, EC 2.7.4.6). Catalysed by nucleoside-diphosphate kinase: A593_04495.
* Ethanol <=> Acetaldehyde. Ethanol + NADP+ <=> Acetaldehyde + NADPH + H+ (R00746, EC 1.1.1.2). Catalysed by alcohol/geraniol dehydrogenase (NADP+): A593_13465; alcohol dehydrogenase (NADP+): A593_10350.
* Ethanol <=> Acetaldehyde. Ethanol + NAD+ <=> Acetaldehyde + NADH + H+ (R00754, EC 1.1.1.1). Catalysed by alcohol dehydrogenase: A593_11165; S-(hydroxymethyl)glutathione dehydrogenase / alcohol dehydrogenase: A593_24635; alcohol dehydrogenase: A593_04195; acetaldehyde dehydrogenase / alcohol dehydrogenase: A593_00570; alcohol dehydrogenase, propanol-preferring: adhP.
* Maltose 6'-phosphate <=> D-Glucose 6-phosphate. H2O + Maltose 6'-phosphate <=> D-Glucose + D-Glucose 6-phosphate (R00838, EC 3.2.1.122). Catalysed by maltose-6'-phosphate glucosidase: A593_10630, A593_23160.
* Mannitol <=> D-Fructose. Mannitol + NAD+ <=> D-Fructose + NADH + H+ (R00868, EC 1.1.1.11). Catalysed by D-arabinitol 4-dehydrogenase: A593_02525.
* D-Ribose <=> D-Ribose 5-phosphate. ATP + D-Ribose <=> ADP + D-Ribose 5-phosphate (R01051, EC 2.7.1.15). Catalysed by ribokinase: A593_10920, A593_23335.
* ADP-ribose <=> D-Ribose 5-phosphate. ADP-ribose + H2O <=> AMP + D-Ribose 5-phosphate (R01054, EC 3.6.1.13, 3.6.1.-). Catalysed by ADP-ribose diphosphatase: nudF (A593_07290), A593_10365; ADP compounds hydrolase: nudE (A593_09035).
* Butanal <=> Butanoyl-CoA. Butanal + CoA + NAD+ <=> Butanoyl-CoA + NADH + H+ (R01172, EC 1.2.1.10). Catalysed by acetaldehyde dehydrogenase / alcohol dehydrogenase: A593_00570; acetaldehyde dehydrogenase: A593_25645.
* 2-Oxosuccinamate <=> Oxaloacetate. 2-Oxosuccinamate + H2O <=> Oxaloacetate + Ammonia (R00348, EC 3.5.1.3). Catalysed by omega-amidase: A593_15575.
* Phenyllactate <=> Phenylpyruvate. Phenyllactate + NAD+ <=> Phenylpyruvate + NADH + H+ (R01370, EC 1.1.1.237). Catalysed by hydroxycarboxylate dehydrogenase B: A593_25410.
* Phenyllactate <=> Phenylpyruvate. Phenyllactate + NADP+ <=> Phenylpyruvate + NADPH + H+ (R01371, EC 1.1.1.237). Catalysed by hydroxycarboxylate dehydrogenase B: A593_25410.
* Acyl-[acyl-carrier protein] <=> trans-2,3-Dehydroacyl-[acyl-carrier protein]. Acyl-[acyl-carrier protein] + NADP+ <=> trans-2,3-Dehydroacyl-[acyl-carrier protein] + NADPH + H+ (R01404, EC 1.3.1.10). Catalysed by enoyl-[acyl-carrier protein] reductase I: A593_21170.
* 5-Methylcytosine <=> Thymine. 5-Methylcytosine + H2O <=> Thymine + Ammonia (R01411, EC 3.5.4.1). Catalysed by cytosine/creatinine deaminase: A593_08950, A593_17625, A593_25130.
* 1,4-beta-D-Xylan <=> D-Xylose. D-Xylose + 1,4-beta-D-Xylan <=> 1,4-beta-D-Xylan + H2O (R01433, EC 3.2.1.37). Catalysed by xylan 1,4-beta-xylosidase: A593_07820, A593_13605.
* D-Xylose <=> D-Xylulose (R01432, EC 5.3.1.5). Catalysed by xylose isomerase: A593_09855, A593_13615.
* Cob(I)alamin <=> Cobamide coenzyme. ATP + Cob(I)alamin <=> Triphosphate + Cobamide coenzyme (R01492, EC 2.5.1.154, 2.5.1.17). Catalysed by ethanolamine utilization cobalamin adenosyltransferase: A593_04225; cob(I)alamin adenosyltransferase: A593_21065.
* Deoxycytidine <=> dCMP. dCMP + H2O <=> Deoxycytidine + Orthophosphate (R01664, EC 3.1.3.5, 3.1.3.89, 3.1.3.-). Catalysed by 5'-nucleotidase: A593_17955; 5'/3'-nucleotidase: surE; 5'-deoxynucleotidase: A593_03270; pyrimidine 5'-nucleotidase: A593_14225; 5'-nucleotidase / UDP-sugar diphosphatase: ushA.
* Pyridoxal <=> Pyridoxine. Pyridoxine + NADP+ <=> Pyridoxal + NADPH + H+ (R01708, EC 1.1.1.65). Catalysed by pyridoxine 4-dehydrogenase: A593_06500.
* Pyridoxal <=> Pyridoxamine. Pyridoxamine + H2O + Oxygen <=> Pyridoxal + Ammonia + Hydrogen peroxide (R01710, EC 1.4.3.5). Catalysed by pyridoxamine 5'-phosphate oxidase: A593_24755.
* Pyridoxal <=> Pyridoxine. Pyridoxine + Oxygen <=> Pyridoxal + Hydrogen peroxide (R01711, EC 1.4.3.5). Catalysed by pyridoxamine 5'-phosphate oxidase: A593_24755.
* (R)-S-Lactoylglutathione <=> (R)-Lactate. (R)-S-Lactoylglutathione + H2O <=> Glutathione + (R)-Lactate (R01736, EC 3.1.2.6). Catalysed by hydroxyacylglutathione hydrolase: A593_15535, A593_19290.
* 2-Keto-D-gluconic acid <=> D-Gluconic acid. D-Gluconic acid + NADP+ <=> 2-Keto-D-gluconic acid + NADPH + H+ (R01739, EC 1.1.1.215). Catalysed by glyoxylate/hydroxypyruvate/2-ketogluconate reductase: A593_09785.
* 2-Keto-D-gluconic acid <=> D-Gluconic acid. D-Gluconic acid + FAD <=> 2-Keto-D-gluconic acid + FADH2 (R01741, EC 1.1.99.3). Catalysed by gluconate 2-dehydrogenase alpha chain: A593_25380; gluconate 2-dehydrogenase gamma chain: A593_25385.
* O-Acetyl-L-homoserine <=> L-Homoserine. Acetyl-CoA + L-Homoserine <=> CoA + O-Acetyl-L-homoserine (R01776, EC 2.3.1.31). Catalysed by homoserine O-succinyltransferase/O-acetyltransferase: A593_12060.
* Quinate <=> 3-Dehydroquinate. Quinate + PQQ <=> PQQH2 + 3-Dehydroquinate (R01873, EC 1.1.5.8). Catalysed by quinate dehydrogenase (quinone): A593_00510, A593_24630.
* Glutathionylspermidine <=> Spermidine + Glutathione. ATP + Glutathione + Spermidine <=> ADP + Orthophosphate + Glutathionylspermidine (R01917, EC 6.3.1.8). Catalysed by glutathionylspermidine amidase/synthetase: A593_07150.
* Glutathionylspermidine <=> Spermidine + Glutathione. Glutathionylspermidine + H2O <=> Glutathione + Spermidine (R01918, EC 3.5.1.78). Catalysed by glutathionylspermidine amidase/synthetase: A593_07150.
* O-Acetyl-L-homoserine <=> L-Homocysteine. O-Acetyl-L-homoserine + Thiosulfate + Thioredoxin + H+ <=> L-Homocysteine + Sulfite + Thioredoxin disulfide + Acetate (R02026). Catalysed by cystathionine gamma-synthase: A593_11300.
* Mannitol <=> D-Mannitol 1-phosphate. D-Mannitol 1-phosphate + H2O <=> Mannitol + Orthophosphate (R02167, EC 3.1.3.22). Catalysed by mannitol-1-/sugar-/sorbitol-6-phosphatase: A593_03280; mannitol-1-/sugar-/sorbitol-6-/2-deoxyglucose-6-phosphatase: A593_02510, A593_20935.
* D-Mannitol 1-phosphate <=> D-Fructose 6-phosphate. D-Mannitol 1-phosphate + NAD+ <=> D-Fructose 6-phosphate + NADH + H+ (R00758, EC 1.1.1.17). Catalysed by mannitol-1-phosphate 5-dehydrogenase: A593_09930.
* Propane-1,2-diol <=> (S)-Lactaldehyde. Propane-1,2-diol + NAD+ <=> (S)-Lactaldehyde + NADH + H+ (R02257, EC 1.1.1.77). Catalysed by lactaldehyde reductase: A593_05950.
* (S)-Lactaldehyde <=> (S)-Lactate. (S)-Lactaldehyde + NAD+ + H2O <=> (S)-Lactate + NADH + H+ (R01446, EC 1.2.1.22). Catalysed by lactaldehyde dehydrogenase / glycolaldehyde dehydrogenase: A593_22055.
* (S)-Lactaldehyde <=> Methylglyoxal. (S)-Lactaldehyde + NAD+ <=> Methylglyoxal + NADH + H+ (R10715, EC 1.1.1.6). Catalysed by glycerol dehydrogenase: gldA.
* Arachidonate <=> Phosphatidylcholine. Phosphatidylcholine + H2O <=> 1-Acyl-sn-glycero-3-phosphocholine + Arachidonate (R01317, EC 3.1.1.4). Catalysed by phospholipase A1/A2: A593_11690.
* Nicotinamide-beta-riboside <=> Nicotinamide. Nicotinamide-beta-riboside + Orthophosphate <=> Nicotinamide + alpha-D-Ribose 1-phosphate (R02294, EC 2.4.2.1). Catalysed by purine-nucleoside phosphorylase: deoD.
* Nicotinamide-beta-riboside <=> Nicotinamide D-ribonucleotide. Nicotinamide D-ribonucleotide + H2O <=> Nicotinamide-beta-riboside + Orthophosphate (R02323, EC 3.1.3.5). Catalysed by 5'-nucleotidase: A593_17955; 5'/3'-nucleotidase: surE; 5'-nucleotidase / UDP-sugar diphosphatase: ushA.
* Nicotinamide D-ribonucleotide <=> NAD+. NAD+ + H2O <=> AMP + Nicotinamide D-ribonucleotide (R00103, EC 3.6.1.22, 3.6.1.9). Catalysed by NAD+ diphosphatase: nudC; nucleoside triphosphate diphosphatase: mazG.
* Nicotinamide D-ribonucleotide <=> NAD+. ATP + Nicotinamide D-ribonucleotide <=> Diphosphate + NAD+ (R00137, EC 2.7.7.18). Catalysed by nicotinate-nucleotide adenylyltransferase: A593_17830.
* Nicotinamide D-ribonucleotide <=> Nicotinate D-ribonucleotide. Nicotinamide D-ribonucleotide + H2O <=> Nicotinate D-ribonucleotide + Ammonia (R02322, EC 3.5.1.42). Catalysed by nicotinamide-nucleotide amidase: A593_05340.
* Propane-1,2-diol <=> Propanal. Propane-1,2-diol <=> Propanal + H2O (R02376, EC 4.2.1.28). Catalysed by propanediol dehydratase large subunit: pduC (A593_06155); propanediol dehydratase medium subunit: pduD (A593_06160); propanediol dehydratase small subunit: pduE (A593_06165).
* Propane-1-ol <=> Propanal. Propane-1-ol + NAD+ <=> Propanal + NADH + H+ (R02377, EC 1.1.1.202). Catalysed by 1-propanol dehydrogenase: A593_06215.
* L-Rhamnose <=> L-Rhamnulose (R02437, EC 5.3.1.14). Catalysed by L-rhamnose isomerase: A593_11195.
* L-Rhamnulose <=> L-Rhamnulose 1-phosphate. ATP + L-Rhamnulose <=> ADP + L-Rhamnulose 1-phosphate (R03014, EC 2.7.1.5). Catalysed by rhamnulokinase: A593_11200.
* L-Rhamnulose 1-phosphate <=> Glycerone phosphate. L-Rhamnulose 1-phosphate <=> Glycerone phosphate + (S)-Lactaldehyde (R02263, EC 4.1.2.19). Catalysed by rhamnulose-1-phosphate aldolase: A593_11190.
* L-Rhamnonate <=> 2-Dehydro-3-deoxy-L-rhamnonate. L-Rhamnonate <=> 2-Dehydro-3-deoxy-L-rhamnonate + H2O (R03774, EC 4.2.1.90). Catalysed by L-rhamnonate dehydratase: A593_03120.
* 2-Dehydro-3-deoxy-L-rhamnonate <=> (S)-Lactaldehyde. 2-Dehydro-3-deoxy-L-rhamnonate <=> (S)-Lactaldehyde + Pyruvate (R02261, EC 4.1.2.53). Catalysed by 2-dehydro-3-deoxy-L-rhamnonate aldolase: A593_03110.
* Deoxyuridine <=> dUMP. ATP + Deoxyuridine <=> ADP + dUMP (R02099, EC 2.7.1.21). Catalysed by thymidine kinase: A593_00575.
* Deoxyuridine <=> dUMP. dUMP + H2O <=> Deoxyuridine + Orthophosphate (R02102, EC 3.1.3.5, 3.1.3.89, 3.1.3.-). Catalysed by 5'-nucleotidase: A593_17955; 5'/3'-nucleotidase: surE; 5'-deoxynucleotidase: A593_03270; pyrimidine 5'-nucleotidase: A593_14225; 5'-nucleotidase / UDP-sugar diphosphatase: ushA.
* Deoxyuridine <=> Uracil. Deoxyuridine + Orthophosphate <=> Uracil + 2-Deoxy-D-ribose 1-phosphate (R02484, EC 2.4.2.3, 2.4.2.4, 2.4.2.1). Catalysed by uridine phosphorylase: A593_11745; thymidine phosphorylase: A593_14260; purine-nucleoside phosphorylase: deoD.
* (R)-Lactaldehyde <=> Methylglyoxal. (R)-Lactaldehyde + NAD+ <=> Methylglyoxal + NADH + H+ (R02527, EC 1.1.1.79). Catalysed by glyoxylate/hydroxypyruvate reductase: A593_05070, ghrA, A593_26115.
